sbicolor_plastidial_model_duplicated (samseaver/omic_amn_mm): Purine metabolism
Organism: an organism or community that the file does not name
31 reactions and 24 genes.
The model file names no subsystems; reactions are grouped by the subsystem or pathway that their identifiers have in BiGG, VMH, KEGG or MetaCyc, so a group may be only a fragment of its pathway.

reaction | equation | compartment | EC | gene rule | PMID
ATP:AMP phosphotransferase | ATP + AMP + H+ → 2 ADP | d0 | 2.7.4.3 | Sobic.007G009200 | -
ATP:nucleoside-diphosphate phosphatransferase | GDP + ATP → GTP + ADP | d0 | 2.7.4.6 | Sobic.008G123600 | -
ATP sulfurylase | Sulfate + ATP → PPi + APS | d0 | 2.7.7.4 | Sobic.006G008700 or Sobic.001G094300 | -
ATP:adenylylsulfate 3'-phosphotransferase | APS + ATP → 3-phosphoadenylylsulfate + ADP + H+ | d0 | 2.7.1.25 | Sobic.001G465900 | -
ATP:AMP phosphotransferase | 2 ADP → ATP + AMP + H+ | d0 | 2.7.4.3 | - | -
ATP:nucleoside-diphosphate phosphatransferase | GTP + ADP → GDP + ATP | d0 | 2.7.4.6 | - | -
5-Phosphoribosylamine:pyrophosphate phosphoribosyltransferase | H2O + L-Glutamine + PRPP → 5-Phosphoribosylamine + PPi + L-Glutamate + H+ | d0 | 2.4.2.14 | - | -
5-Phospho-D-ribosylamine:glycine ligase (ADP-forming) | ATP + Glycine + 5-Phosphoribosylamine → GAR + ADP + Phosphate + H+ | d0 | 6.3.4.13 | Sobic.008G070350 or Sobic.009G214200 or Sobic.005G090900 | -
10-Formyltetrahydrofolate:5'-phosphoribosylglycinamide | 10-Formyltetrahydrofolate + GAR → N-Formyl-GAR + H+ + Tetrahydrofolate | d0 | 2.1.2.2 | Sobic.006G083100 | -
5'-Phosphoribosylformylglycinamide:L-glutamine amido-ligase | H2O + ATP + L-Glutamine + N-Formyl-GAR → ADP + Phosphate + L-Glutamate + H+ + 5'-Phosphoribosylformylglycinamidine | d0 | 6.3.5.3 | (Sobic.001G114400 or Sobic.006G247900) and (Sobic.001G114400 or Sobic.006G247900) | -
2-(Formamido)-N1-(5-phosphoribosyl)acetamidine cyclo-ligase | 5'-Phosphoribosylformylglycinamidine + ATP → AIR + ADP + Phosphate + H+ | d0 | 6.3.3.1 | Sobic.009G012300 or Sobic.009G072000 | -
1-(5-Phospho-D-ribosyl)-5-amino-4-imidazolecarboxylate carboxy-lyase | CO2 + AIR → 5'-Phosphoribosyl-4-carboxy-5-aminoimidazole + H+ | d0 | 4.1.1.21 | - | -
1-(5-Phospho-D-ribosyl)-5-amino-4-imidazolecarboxylate carboxy-lyase | 5'-Phosphoribosyl-4-carboxy-5-aminoimidazole + H+ → CO2 + AIR | d0 | 4.1.1.21 | Sobic.003G028600 and Sobic.003G028600 | -
1-(5-Phosphoribosyl)-5-amino-4-carboxyimidazole:L-aspartate ligase | ATP + L-Aspartate + 5'-Phosphoribosyl-4-carboxy-5-aminoimidazole → ADP + Phosphate + H+ + SAICAR | d0 | 6.3.2.6 | Sobic.002G231500 | -
1-(5'-Phosphoribosyl)-5-amino-4-(N-succinocarboxamide)-imidazole | SAICAR → H+ + Fumarate + AICAR | d0 | 4.3.2.2 | Sobic.006G157000 | -
N6-(1,2-Dicarboxyethyl)AMP AMP-lyase | Fumarate + AMP → Adenylosuccinate | d0 | 4.3.2.2 | - | -
N6-(1,2-Dicarboxyethyl)AMP AMP-lyase | Adenylosuccinate → Fumarate + AMP | d0 | 4.3.2.2 | Sobic.006G157000 | -
1-(5'-Phosphoribosyl)-5-amino-4-(N-succinocarboxamide)-imidazole | H+ + Fumarate + AICAR → SAICAR | d0 | 4.3.2.2 | - | -
10-Formyltetrahydrofolate:5'-phosphoribosyl-5-amino-4- | 10-Formyltetrahydrofolate + AICAR → Tetrahydrofolate + FAICAR | d0 | 2.1.2.3 | Sobic.007G075200 or Sobic.006G213400 | -
IMP 1,2-hydrolase (decyclizing) | FAICAR → IMP + H2O | d0 | 2.1.2.3, 3.5.4.10 | - | -
IMP 1,2-hydrolase (decyclizing) | IMP + H2O → FAICAR | d0 | 2.1.2.3, 3.5.4.10 | Sobic.007G075200 or Sobic.006G213400 | -
IMP:L-aspartate ligase (GDP-forming) | GTP + L-Aspartate + IMP → Phosphate + GDP + 2 H+ + Adenylosuccinate | d0 | 6.3.4.4 | Sobic.001G486700 or Sobic.001G126300 | -
IMP:NAD+ oxidoreductase | H2O + NAD + IMP → XMP + NADH + H+ | d0 | 1.1.1.205 | Sobic.002G029600 or Sobic.001G069900 | -
Xanthosine-5'-phosphate:L-glutamine amido-ligase (AMP-forming) | H2O + ATP + L-Glutamine + XMP → PPi + AMP + L-Glutamate + 3 H+ + GMP | d0 | 6.3.5.2 | Sobic.006G278500 | -
ATP:(d)GMP phosphotransferase | GMP + ATP + H+ → ADP + GDP | d0 | 2.7.4.8 | Sobic.008G112600 | -
IMP:NAD+ oxidoreductase | XMP + NADH + H+ → H2O + NAD + IMP | d0 | 1.1.1.205 | - | -
ATP:(d)GMP phosphotransferase | ADP + GDP → GMP + ATP + H+ | d0 | 2.7.4.8 | - | -
ATP:nucleoside-diphosphate phosphatransferase | dADP + ATP → dATP + ADP | d0 | 2.7.4.6 | Sobic.008G123600 | -
ATP:nucleoside-diphosphate phosphatransferase | dATP + ADP → dADP + ATP | d0 | 2.7.4.6 | - | -
ATP:nucleoside-diphosphate phosphatransferase | dGDP + ATP → dGTP + ADP | d0 | 2.7.4.6 | Sobic.008G123600 | -
ATP:nucleoside-diphosphate phosphatransferase | dGTP + ADP → dGDP + ATP | d0 | 2.7.4.6 | - | -